# Arginine and proline metabolism - Pseudomonas protegens Cab57
KEGG pathway ppro00330
Organism: Pseudomonas protegens Cab57 (Prokaryotes > Bacteria > other Gammaproteobacteria > Pseudomonas)
Projected from a reference pathway through KEGG orthologs, so not all of it need apply to this organism.
Class: Metabolism > Amino acid metabolism

Arginine succinyltransferase pathway, arginine => glutamate (module M00879, complete in this genome):
(1) L-Arginine => N2-Succinyl-L-arginine. Succinyl-CoA + L-Arginine <=> CoA + N2-Succinyl-L-arginine (R00832, EC 2.3.1.109). Catalysed by arginine N-succinyltransferase: astA_2 (PPC_4617), astA (PPC_4618), astA (PPC_2281), astA (PPC_2282), astA_1 (PPC_3083).
(2) N2-Succinyl-L-arginine => N2-Succinyl-L-ornithine. N2-Succinyl-L-arginine + 2 H2O <=> N2-Succinyl-L-ornithine + CO2 + 2 Ammonia (R04189, EC 3.5.3.23). Catalysed by succinylarginine dihydrolase: PPC_4615.
(3) N2-Succinyl-L-ornithine => N-Succinyl-L-glutamate 5-semialdehyde. N2-Succinyl-L-ornithine + 2-Oxoglutarate <=> N-Succinyl-L-glutamate 5-semialdehyde + L-Glutamate (R04217, EC 2.6.1.81). Catalysed by succinylornithine aminotransferase: PPC_4619.
(4) N-Succinyl-L-glutamate 5-semialdehyde => N-Succinyl-L-glutamate. N-Succinyl-L-glutamate 5-semialdehyde + NAD+ + H2O <=> N-Succinyl-L-glutamate + NADH + H+ (R05049, EC 1.2.1.71). Catalysed by succinylglutamic semialdehyde dehydrogenase: astD (PPC_4616).
(5) N-Succinyl-L-glutamate => L-Glutamate. N-Succinyl-L-glutamate + H2O <=> L-Glutamate + Succinate (R00411, EC 3.5.1.96). Catalysed by succinylglutamate desuccinylase: PPC_4613.

Proline biosynthesis, glutamate => proline (module M00015, complete in this genome):
(1) L-Glutamate => L-Glutamyl 5-phosphate. ATP + L-Glutamate <=> ADP + L-Glutamyl 5-phosphate (R00239, EC 2.7.2.11). Catalysed by glutamate 5-kinase: PPC_5300.
(2) L-Glutamyl 5-phosphate => L-Glutamate 5-semialdehyde. L-Glutamate 5-semialdehyde + Orthophosphate + NADP+ <=> L-Glutamyl 5-phosphate + NADPH + H+ (R03313, EC 1.2.1.41). Catalysed by glutamate-5-semialdehyde dehydrogenase: proA (PPC_5425).
(3) L-Glutamate 5-semialdehyde <=> (S)-1-Pyrroline-5-carboxylate. L-Glutamate 5-semialdehyde <=> (S)-1-Pyrroline-5-carboxylate + H2O (R03314). Non-enzymatic.
(4) (S)-1-Pyrroline-5-carboxylate <=> L-Proline. L-Proline + NADP+ <=> (S)-1-Pyrroline-5-carboxylate + NADPH + H+ (R01251, EC 1.5.1.2). Catalysed by pyrroline-5-carboxylate reductase: PPC_5786.

GABA biosynthesis, eukaryotes, putrescine => GABA (module M00135, complete in this genome):
(1) Putrescine => N-Acetylputrescine. Reaction R01156. No gene is listed for this step.
(2) N-Acetylputrescine => N4-Acetylaminobutanal. N-Acetylputrescine + H2O + Oxygen <=> N4-Acetylaminobutanal + Ammonia + Hydrogen peroxide (R04025, EC 1.4.3.4). Catalysed by monoamine oxidase: PPC_1438.
(3) N4-Acetylaminobutanal => 4-Acetamidobutanoate. N4-Acetylaminobutanal + NAD+ + H2O <=> 4-Acetamidobutanoate + NADH + H+ (R05050, EC 1.2.1.3). Catalysed by aldehyde dehydrogenase (NAD+): PPC_0846, xylC (PPC_3618), PPC_3788.
(4) 4-Acetamidobutanoate => 4-Aminobutanoate. Reaction R01987. No gene is listed for this step.

Proline degradation, proline => glutamate (module M00970, complete in this genome):
(1) L-Proline => (S)-1-Pyrroline-5-carboxylate. L-Proline + Quinone <=> (S)-1-Pyrroline-5-carboxylate + Hydroquinone (R01253, EC 1.5.5.2). Catalysed by RHH-type transcriptional regulator, proline utilization regulon repressor / proline dehydrogenase / delta 1-pyrroline-5-carboxylate dehydrogenase: putA (PPC_0509).
(2) (S)-1-Pyrroline-5-carboxylate <=> L-Glutamate 5-semialdehyde. L-Glutamate 5-semialdehyde <=> (S)-1-Pyrroline-5-carboxylate + H2O (R03314). Non-enzymatic.
(3) L-Glutamate 5-semialdehyde => L-Glutamate. L-Glutamate 5-semialdehyde + NADP+ + H2O <=> L-Glutamate + NADPH + H+ (R13148, EC 1.2.1.88). Catalysed by RHH-type transcriptional regulator, proline utilization regulon repressor / proline dehydrogenase / delta 1-pyrroline-5-carboxylate dehydrogenase: putA.

GABA biosynthesis, prokaryotes, putrescine => GABA (module M00136, partly present):
(1) Putrescine => gamma-L-Glutamylputrescine. Reaction R07414. No gene is listed for this step.
(2) gamma-L-Glutamylputrescine => gamma-Glutamyl-gamma-aminobutyraldehyde. gamma-L-Glutamylputrescine + H2O + Oxygen <=> gamma-Glutamyl-gamma-aminobutyraldehyde + Ammonia + Hydrogen peroxide (R07415, EC 1.4.3.-). Catalysed by gamma-glutamylputrescine oxidase: puuD (PPC_2387), PPC_2097, PPC_5994, PPC_2981, PPC_2514.
(3) gamma-Glutamyl-gamma-aminobutyraldehyde => 4-(L-gamma-Glutamylamino)butanoate. gamma-Glutamyl-gamma-aminobutyraldehyde + NAD+ + H2O <=> 4-(L-gamma-Glutamylamino)butanoate + NADH + H+ (R07417, EC 1.2.1.99). Catalysed by 4-(gamma-glutamylamino)butanal dehydrogenase: PPC_3677. Alternatively: gamma-Glutamyl-gamma-aminobutyraldehyde + NADP+ + H2O <=> 4-(L-gamma-Glutamylamino)butanoate + NADPH + H+ (R07418, EC 1.2.1.99). Catalysed by 4-(gamma-glutamylamino)butanal dehydrogenase: PPC_3677.
(4) 4-(L-gamma-Glutamylamino)butanoate => 4-Aminobutanoate. Reaction R07419. No gene is listed for this step.

Further reactions:
  L-Arginine => Agmatine. L-Arginine <=> Agmatine + CO2 (R00566, EC 4.1.1.19). Catalysed by arginine decarboxylase: PPC_3317; arginine decarboxylase: PPC_0693.
  (S)-1-Pyrroline-5-carboxylate <=> L-Proline. L-Proline + NAD+ <=> (S)-1-Pyrroline-5-carboxylate + NADH + H+ (R01248, EC 1.5.1.2). Catalysed by pyrroline-5-carboxylate reductase: PPC_5786.
  L-Ornithine => Putrescine. L-Ornithine <=> Putrescine + CO2 (R00670, EC 4.1.1.17). Catalysed by ornithine decarboxylase: speC (PPC_0901).
  4-Guanidinobutanamide => 4-Guanidinobutanoate. 4-Guanidinobutanamide + H2O <=> 4-Guanidinobutanoate + Ammonia (R03180, EC 3.5.1.4). Catalysed by amidase: PPC_1400, PPC_5160, PPC_3822, PPC_2822.
  4-Guanidinobutanoate <=> 4-Aminobutanoate. 4-Guanidinobutanoate + H2O <=> 4-Aminobutanoate + Urea (R01990, EC 3.5.3.7). Catalysed by guanidinobutyrase: speB (PPC_1626).
  L-Arginine => 5-Guanidino-2-oxopentanoate. L-Arginine + Pyruvate <=> 5-Guanidino-2-oxopentanoate + L-Alanine (R08197, EC 2.6.1.84). Catalysed by arginine:pyruvate transaminase: PPC_3378, aruH (PPC_2762).
  5-Guanidino-2-oxopentanoate => 4-Guanidinobutanal. 5-Guanidino-2-oxopentanoate <=> 4-Guanidinobutanal + CO2 (R03178, EC 4.1.1.75). Catalysed by 5-guanidino-2-oxopentanoate decarboxylase: aruI (PPC_2761).
  4-Guanidinobutanal => 4-Guanidinobutanoate. 4-Guanidinobutanal + NAD+ + H2O <=> 4-Guanidinobutanoate + NADH + H+ (R03177, EC 1.2.1.54). Catalysed by 4-guanidinobutyraldehyde dehydrogenase / NAD-dependent aldehyde dehydrogenase: PPC_5999, PPC_2386.
  Agmatine => N-Carbamoylputrescine. Agmatine + H2O <=> N-Carbamoylputrescine + Ammonia (R01416, EC 3.5.3.12). Catalysed by agmatine deiminase: PPC_2472, PPC_2475, PPC_0321.
  N-Carbamoylputrescine => Putrescine. N-Carbamoylputrescine + H2O <=> Putrescine + CO2 + Ammonia (R01152, EC 3.5.1.53). Catalysed by N-carbamoylputrescine amidase: PPC_2473, PPC_0320.
  4-Aminobutyraldehyde => 4-Aminobutanoate. 4-Aminobutyraldehyde + NADP+ + H2O <=> 4-Aminobutanoate + NADPH + H+ (R01986, EC 1.2.1.3). Catalysed by aldehyde dehydrogenase (NAD+): PPC_0846, xylC, PPC_3788.
  4-Aminobutyraldehyde => 4-Aminobutanoate. 4-Aminobutyraldehyde + NAD+ + H2O <=> 4-Aminobutanoate + NADH + H+ (R02549, EC 1.2.1.3, 1.2.1.-). Catalysed by aldehyde dehydrogenase (NAD+): PPC_0846, xylC, PPC_3788; 4-guanidinobutyraldehyde dehydrogenase / NAD-dependent aldehyde dehydrogenase: PPC_5999, PPC_2386.
  Putrescine => N-Acetylputrescine. Acetyl-CoA + Putrescine <=> CoA + N-Acetylputrescine (R01154, EC 2.3.1.57). Catalysed by diamine N-acetyltransferase: PPC_0827.
  Putrescine => 4-Aminobutyraldehyde. Putrescine + Pyruvate <=> 4-Aminobutyraldehyde + L-Alanine (R08714, EC 2.6.1.113). Catalysed by putrescine---pyruvate transaminase: PPC_5874, PPC_3244, PPC_3675.
  Carboxyspermidine => Spermidine. Carboxyspermidine <=> Spermidine + CO2 (R09081, EC 4.1.1.96). Catalysed by carboxynorspermidine decarboxylase: PPC_3684.
  Creatine => Urea + Sarcosine. Creatine + H2O <=> Sarcosine + Urea (R01566, EC 3.5.3.3). Catalysed by creatinase: pepQ (PPC_5277).
  Creatinine => N-Methylhydantoin. Creatinine + H2O <=> N-Methylhydantoin + Ammonia (R02922, EC 3.5.4.21). Catalysed by cytosine/creatinine deaminase: PPC_4129.
  L-Glutamate 5-semialdehyde => L-Glutamate. L-Glutamate 5-semialdehyde + NAD+ + H2O <=> L-Glutamate + NADH + H+ (R00245, EC 1.2.1.88). Catalysed by RHH-type transcriptional regulator, proline utilization regulon repressor / proline dehydrogenase / delta 1-pyrroline-5-carboxylate dehydrogenase: putA.
  (S)-1-Pyrroline-5-carboxylate => L-Glutamate. (S)-1-Pyrroline-5-carboxylate + NAD+ + 2 H2O <=> L-Glutamate + NADH + H+ (R00707, EC 1.2.1.88). Catalysed by RHH-type transcriptional regulator, proline utilization regulon repressor / proline dehydrogenase / delta 1-pyrroline-5-carboxylate dehydrogenase: putA.
  L-1-Pyrroline-3-hydroxy-5-carboxylate => Hydroxyproline. Hydroxyproline + NAD+ <=> L-1-Pyrroline-3-hydroxy-5-carboxylate + NADH + H+ (R03291, EC 1.5.1.2). Catalysed by pyrroline-5-carboxylate reductase: PPC_5786.
  L-1-Pyrroline-3-hydroxy-5-carboxylate => Hydroxyproline. Hydroxyproline + NADP+ <=> L-1-Pyrroline-3-hydroxy-5-carboxylate + NADPH + H+ (R03293, EC 1.5.1.2). Catalysed by pyrroline-5-carboxylate reductase: PPC_5786.
  L-4-Hydroxyglutamate semialdehyde => L-erythro-4-Hydroxyglutamate. L-erythro-4-Hydroxyglutamate + NADH + H+ <=> L-4-Hydroxyglutamate semialdehyde + NAD+ + H2O (R05051, EC 1.2.1.88). Catalysed by RHH-type transcriptional regulator, proline utilization regulon repressor / proline dehydrogenase / delta 1-pyrroline-5-carboxylate dehydrogenase: putA.
  L-erythro-4-Hydroxyglutamate => (4R)-4-Hydroxy-2-oxoglutarate. L-erythro-4-Hydroxyglutamate + 2-Oxoglutarate <=> (4R)-4-Hydroxy-2-oxoglutarate + L-Glutamate (R05052, EC 2.6.1.1). Catalysed by aspartate aminotransferase: PPC_2156; aspartate aminotransferase: PPC_1662.
  L-1-Pyrroline-3-hydroxy-5-carboxylate => L-erythro-4-Hydroxyglutamate. L-1-Pyrroline-3-hydroxy-5-carboxylate + NAD+ + 2 H2O <=> L-erythro-4-Hydroxyglutamate + NADH + H+ (R04444, EC 1.2.1.88). Catalysed by RHH-type transcriptional regulator, proline utilization regulon repressor / proline dehydrogenase / delta 1-pyrroline-5-carboxylate dehydrogenase: putA.
  L-1-Pyrroline-3-hydroxy-5-carboxylate => L-erythro-4-Hydroxyglutamate. L-1-Pyrroline-3-hydroxy-5-carboxylate + NADP+ + 2 H2O <=> L-erythro-4-Hydroxyglutamate + NADPH + H+ (R04445, EC 1.2.1.88). Catalysed by RHH-type transcriptional regulator, proline utilization regulon repressor / proline dehydrogenase / delta 1-pyrroline-5-carboxylate dehydrogenase: putA.
  L-Ornithine <=> L-Proline. L-Ornithine <=> L-Proline + Ammonia (R00671, EC 4.3.1.12). Catalysed by ornithine cyclodeaminase: PPC_3781.
  Peptide => L-Proline. Peptide + H2O <=> L-Proline + Peptide (R00135, EC 3.4.11.5). Catalysed by proline iminopeptidase: PPC_0425.
  Carboxynorspermidine => Norspermidine. Carboxynorspermidine <=> Norspermidine + CO2 (R09082, EC 4.1.1.96). Catalysed by carboxynorspermidine decarboxylase: PPC_3684.

Compounds on the reference map, across all species:
Peptide; S-Adenosyl-L-methionine; Pyruvate; L-Glutamate; Glyoxylate; L-Arginine; L-Ornithine; Urea; Putrescine; L-Proline; Agmatine; Sarcosine; p-Coumaroyl-CoA; Creatine; Spermidine; 4-Aminobutanoate; Feruloyl-CoA; 5-Aminopentanoate; N-Carbamoylputrescine; L-Aspartate 4-semialdehyde; Nitric oxide; 4-Aminobutyraldehyde; Guanidinoacetate; Spermine; D-Proline; Creatinine; Homocarnosine; 1,3-Diaminopropane; 4-Guanidinobutanoate; N-Carbamoylsarcosine; 5-Amino-2-oxopentanoic acid; S-Adenosylmethioninamine; Hydroxyproline; L-Glutamate 5-semialdehyde; N-Acetyl-L-glutamate 5-semialdehyde; Nopaline; Phosphocreatine; N-Methylhydantoin; 4-Guanidinobutanal; N-Acetylputrescine; 4-Acetamidobutanoate; 4-Guanidinobutanamide; Phosphoguanidinoacetate; L-Glutamyl 5-phosphate; N2-Succinyl-L-arginine; Norspermidine; N2-Succinyl-L-ornithine; 1-Pyrroline-2-carboxylate; 5-Guanidino-2-oxopentanoate; (S)-1-Pyrroline-5-carboxylate; Octopine; L-1-Pyrroline-3-hydroxy-5-carboxylate; trans-3-Hydroxy-L-proline; N-Succinyl-L-glutamate; N-Succinyl-L-glutamate 5-semialdehyde; N(omega)-Hydroxyarginine; N4-Acetylaminobutanal; L-4-Hydroxyglutamate semialdehyde; L-Arginine phosphate; (4R)-4-Hydroxy-2-oxoglutarate; L-erythro-4-Hydroxyglutamate; Feruloylputrescine; gamma-L-Glutamylputrescine; gamma-Glutamyl-gamma-aminobutyraldehyde; 4-(L-gamma-Glutamylamino)butanoate; Carboxyspermidine; Carboxynorspermidine; p-Coumaroylputrescine; cis-3-Hydroxy-L-proline

Modules complete in this genome:
  GABA biosynthesis, eukaryotes, putrescine => GABA (M00135)
  Proline biosynthesis, glutamate => proline (M00015)
  Arginine succinyltransferase pathway, arginine => glutamate (M00879)
  Proline degradation, proline => glutamate (M00970)

Related pathways:
  Citrate cycle (TCA cycle); Arginine biosynthesis; Alanine, aspartate and glutamate metabolism; Glycine, serine and threonine metabolism; Cysteine and methionine metabolism; Lysine degradation; beta-Alanine metabolism; D-Amino acid metabolism; Glutathione metabolism; Glyoxylate and dicarboxylate metabolism; Butanoate metabolism; Pantothenate and CoA biosynthesis
